One subsystem of M_Bacteroides_ovatus_ATCC_8483 (IdunBurgos/SteadierCom-Case-Studies), a genome-scale metabolic model of Bacteroides ovatus ATCC 8483: 4 reactions and 3 genes.
The model file names no subsystems; reactions are grouped by the subsystem or pathway that their identifiers have in BiGG, VMH, KEGG or MetaCyc, so a group may be only a fragment of its pathway.

1. Arogenate dehydrogenase (NAD+), EC 1.3.1.43
   L-Arogenate + NAD+ ⇌ CO2 + NADH + L-tyrosine  (cytoplasm)
   Genes: 411476.11.1417_24.peg

2. 2-iminoacetate synthase
   S-Adenosyl-L-methionine + NADPH + L-tyrosine ⇌ 5-Deoxyadenosine + H+ + Iminoglycine + L-methionine + NADP+ + p-Cresol  (cytoplasm)
   Genes: 411476.11.112.peg or 411476.11.3907.peg

3. L-Tyrosine Carboxy-Lyase, EC 4.1.1.25, 4.1.1.28
   H+ + L-tyrosine → CO2 + Tyramine  (cytoplasm)

4. phenylacetate-CoA ligase (hydroxyphenylacetate), EC 6.2.1.-
   4-hydroxyphenylacetate + ATP + CoA ⇌ AMP + 4-Hydroxyphenylacetyl-CoA + Diphosphate  (cytoplasm)

Subsystem: Tyrosine metabolism